One subsystem of Streptococcus_pyogenes_MGAS10270_SEED_model (yw595/SEED), a genome-scale metabolic model of Streptococcus pyogenes MGAS10270: 6 reactions and 3 genes.
The model file names no subsystems; reactions are grouped by the subsystem or pathway that their identifiers have in BiGG, VMH, KEGG or MetaCyc, so a group may be only a fragment of its pathway.

1. NADPH:6,7-dihydropteridine oxidoreductase, EC 1.5.1.34
   NADPH + H+ + Dihydrobiopterin <=> NADP + Tetrahydrobiopterin  (cytosol)
   Genes: (peg.423) or (peg.905)

2. NADH:6,7-dihydropteridine oxidoreductase, EC 1.5.1.34
   NADH + H+ + Dihydrobiopterin <=> NAD + Tetrahydrobiopterin  (cytosol)
   Genes: (peg.423) or (peg.905)

3. GTP 7,8-8,9-dihydrolase, EC 3.5.4.16
   H2O + GTP => Formamidopyrimidine nucleoside triphosphate  (cytosol)
   Genes: peg.937

4. Formamidopyrimidine nucleoside triphosphate 7,8-8,9-dihydrolase, EC 3.5.4.16
   H2O + Formamidopyrimidine nucleoside triphosphate <=> Formate + H+ + 2,5-Diaminopyrimidine nucleoside triphosphate  (cytosol)
   Genes: peg.937

5. GTP 7,8-8,9-dihydrolase, EC 3.5.4.16
   2,5-Diaminopyrimidine nucleoside triphosphate <=> 2,5-Diamino-6-(5'-triphosphoryl-3',4'-trihydroxy-2'-oxopentyl)- amino-4-oxopyrimidine  (cytosol)
   Genes: peg.937

6. 2-Amino-4-hydroxy-6-(erythro-1,2,3-trihydroxypropyl), EC 3.5.4.16
   2,5-Diamino-6-(5'-triphosphoryl-3',4'-trihydroxy-2'-oxopentyl)- amino-4-oxopyrimidine => H2O + 7,8-Dihydroneopterin 3'-triphosphate  (cytosol)
   Genes: peg.937

Subsystem: Pterin biosynthesis